NAD metabolism in Helicobacter pylori NQ367
Subsystem of AGORA2 Helicobacter pylori NQ367, a genome-scale metabolic model of Helicobacter pylori NQ367, version 2.01. It holds 13 reactions and 6 genes.
Reactions are grouped by the subsystem they have in other AGORA2 strains.

1. L-aspartate oxidase (ASPO5), EC 1.4.3.16
   L-aspartate + Fumarate -> H+ + Iminoaspartate + Succinate  (cytoplasm)

2. quinolinate synthase (QULNS), EC 4.1.99.-
   Dihydroxyacetone phosphate + Iminoaspartate -> 2 H2O + phosphate + quinolinate(2-)  (cytoplasm)
   MetaNetX MNXR84092

3. Nicotinate-Nucleotide Diphosphorylase (Carboxylating) (NNDPR), EC 2.4.2.19
   2 H+ + 5-Phospho-alpha-D-ribose 1-diphosphate + quinolinate(2-) -> CO2 + Nicotinate D-ribonucleotide + Diphosphate  (cytoplasm)
   Genes: HPNQ367_RS00075
   Rhea 12736; KEGG R03348; MetaNetX MNXR101980

4. Nicotinate-Nucleotide Adenylyltransferase (NNATr), EC 2.7.7.1, 2.7.7.18
   ATP + H+ + Nicotinate D-ribonucleotide -> Deamino-NAD+ + Diphosphate  (cytoplasm)
   Genes: HPNQ367_RS03925 or HPNQ367_RS03925
   Rhea 22863; KEGG R03005; MetaNetX MNXR101978

5. NAD Synthase (Glutamine-Hydrolysing) (NADS2), EC 6.3.5.1
   ATP + Deamino-NAD+ + L-glutamine + H2O -> AMP + L-glutamate + H+ + NAD+ + Diphosphate  (cytoplasm)
   Rhea 24387; KEGG R00257; MetaNetX MNXR97678

6. Nicotinate-nucleotide dimethylbenzimidazole phosphoribosyltransferase (NNDMBRT), EC 2.4.2.21
   5,6-Dimethylbenzimidazole + Nicotinate D-ribonucleotide -> N1-(5-Phospho-alpha-D-ribosyl)-5,6-dimethylbenzimidazole + H+ + Nicotinate  (cytoplasm)
   MetaNetX MNXR3837

7. NAPRTase (NAPRT), EC 2.4.2.11
   H+ + Nicotinate + 5-Phospho-alpha-D-ribose 1-diphosphate -> Nicotinate D-ribonucleotide + Diphosphate  (cytoplasm)
   MetaNetX MNXR101910

8. nucleotide phosphatase (NP1_r), EC 2.4.2.1
   H+ + Nicotinate + alpha-D-Ribose 1-phosphate <-> Nicotinate D-ribonucleoside + phosphate  (cytoplasm)
   Genes: HPNQ367_RS05180 or WP_000187662.1
   MetaNetX MNXR3856

9. NAD Kinase (NADK), EC 2.7.1.23
   ATP + NAD+ -> ADP + H+ + NADP+  (cytoplasm)
   Genes: HPNQ367_RS07445
   Rhea 18632; KEGG R00104; MetaNetX MNXR101882

10. NAD kinase (dTTP) (NADK2), EC 2.7.1.23
   dTTP + NAD+ -> dTDP + H+ + NADP+  (cytoplasm)
   Genes: HPNQ367_RS07445
   MetaNetX MNXR94325

11. nicotinamide-nucleotide adenylyltransferase (NMNAT), EC 2.7.7.1, 2.7.7.18
   ATP + H+ + NMN -> NAD+ + Diphosphate  (cytoplasm)
   Genes: HPNQ367_RS03925
   Rhea 21363; KEGG R00137; MetaNetX MNXR95841

12. NMN phosphatase (NMNPH), EC 3.1.3.2
   ADP + H+ + NMN -> ATP + N-Ribosylnicotinamide  (cytoplasm)
   Genes: HPNQ367_RS03615
   MetaNetX MNXR4644

13. Purine-Nucleoside Phosphorylase (PNP), EC 2.4.2.-, 2.4.2.1
   phosphate + N-Ribosylnicotinamide <-> H+ + Nicotinamide + alpha-D-Ribose 1-phosphate  (cytoplasm)
   Genes: HPNQ367_RS05180 or WP_000187662.1
   KEGG R02294; MetaNetX MNXR103048

Genes: HPNQ367_RS07445, HPNQ367_RS03925, HPNQ367_RS03615, HPNQ367_RS00075, HPNQ367_RS05180, WP_000187662.1